Pathway: Propanoate metabolism - Leifsonia sp. ZF2019
KEGG pathway leiz00640
Organism: Leifsonia sp. ZF2019 (Prokaryotes > Bacteria > Actinomycetota > Leifsonia)
Derived from the reference map by orthology, which does not show that the pathway is active here.
Only part of this genome's gene assignments is listed here.
Class: Metabolism > Carbohydrate metabolism

## Reactions
  Oxaloacetate + Propanoyl-CoA <=> 2-Methylcitrate. 2-Methylcitrate + CoA <=> Propanoyl-CoA + Oxaloacetate + H2O (R00931, EC 2.3.3.5). Catalysed by 2-methylcitrate synthase: IT072_00875.
  (Z)-But-2-ene-1,2,3-tricarboxylate <=> (2S,3R)-3-Hydroxybutane-1,2,3-tricarboxylate. (2S,3R)-3-Hydroxybutane-1,2,3-tricarboxylate <=> (Z)-But-2-ene-1,2,3-tricarboxylate + H2O (R04425, EC 4.2.1.99). Catalysed by aconitate hydratase A / 2-methylisocitrate dehydratase: acnA (IT072_11995).
  (2S,3R)-3-Hydroxybutane-1,2,3-tricarboxylate <=> Succinate. (2S,3R)-3-Hydroxybutane-1,2,3-tricarboxylate <=> Pyruvate + Succinate (R00409, EC 4.1.3.30). Catalysed by isocitrate/methylisocitrate lyase: aceA (IT072_13145); methylisocitrate lyase: prpB (IT072_00870).
  Propanoyl-CoA <=> Propionyladenylate. Propionyladenylate + CoA <=> AMP + Propanoyl-CoA (R00926, EC 6.2.1.1). Catalysed by acetyl-CoA synthetase: acs (IT072_02175), acs (IT072_05240).
  Propionyladenylate <=> Propanoate. ATP + Propanoate <=> Diphosphate + Propionyladenylate (R01354, EC 6.2.1.1). Catalysed by acetyl-CoA synthetase: acs.
  Propanoyl phosphate <=> Propanoyl-CoA. Propanoyl-CoA + Orthophosphate <=> Propanoyl phosphate + CoA (R00921, EC 2.3.1.8). Catalysed by phosphate acetyltransferase: pta (IT072_05115).
  Thiamin diphosphate + 2-Oxobutanoate => 2-(alpha-Hydroxypropyl)thiamine diphosphate. 2-Oxobutanoate + Thiamin diphosphate <=> 2-(alpha-Hydroxypropyl)thiamine diphosphate + CO2 (R10996, EC 1.2.4.4). Catalysed by 2-oxoisovalerate dehydrogenase E1 component subunit beta: IT072_15015.
  2-(alpha-Hydroxypropyl)thiamine diphosphate + Enzyme N6-(lipoyl)lysine <=> Enzyme N6-(S-propyldihydrolipoyl)lysine + Thiamin diphosphate (R10997, EC 1.2.4.4). Catalysed by 2-oxoisovalerate dehydrogenase E1 component subunit beta: IT072_15015.
  Enzyme N6-(S-propyldihydrolipoyl)lysine => Enzyme N6-(dihydrolipoyl)lysine + Propanoyl-CoA. Propanoyl-CoA + Enzyme N6-(dihydrolipoyl)lysine <=> CoA + Enzyme N6-(S-propyldihydrolipoyl)lysine (R10998, EC 2.3.1.168). Catalysed by 2-oxoisovalerate dehydrogenase E2 component (dihydrolipoyl transacylase): IT072_08010.
  Enzyme N6-(dihydrolipoyl)lysine => Enzyme N6-(lipoyl)lysine. Enzyme N6-(dihydrolipoyl)lysine + NAD+ <=> Enzyme N6-(lipoyl)lysine + NADH + H+ (R07618, EC 1.8.1.4). Catalysed by dihydrolipoyl dehydrogenase: lpdA (IT072_12095).
  Succinate <=> Succinyl-CoA. ATP + Succinate + CoA <=> ADP + Orthophosphate + Succinyl-CoA (R00405, EC 6.2.1.5). Catalysed by succinyl-CoA synthetase alpha subunit: sucD (IT072_15750); succinyl-CoA synthetase beta subunit: sucC (IT072_15755).

## Modules complete in this genome
  Methylcitrate cycle (M00982)
